AGORA2 Streptococcus pneumoniae GA40410: Exchange/demand reaction
Organism: Streptococcus pneumoniae GA40410
157 reactions and 110 genes.

reaction | equation | compartment | EC | gene rule | PMID
DM_atp_c_: Demand for ATP, Cytosolic | ATP + H2O → ADP + H+ + phosphate | cytosol | - | - | -
dreplication: DNA replication | → DNA replication | cytosol | - | CN43_RS14090 and CN43_RS07320 and CN43_RS07330 and CN43_RS14095 and CN43_RS07540 and CN43_RS12005 and CN43_RS06890 and unknown gene and CN43_RS12000 and CN43_RS11295 and CN43_RS08265 and CN43_RS11160 and CN43_RS09085 and CN43_RS08740 and CN43_RS08245 and CN43_RS07395 and CN43_RS08950 and CN43_RS08670 and CN43_RS07730 and CN43_RS07145 and CN43_RS10360 and CN43_RS09160 and unknown gene | -
pbiosynthesis: Protein biosynthesis | → Protein biosynthesis | cytosol | - | CN43_RS04425 and CN43_RS04415 and CN43_RS04535 and CN43_RS04450 and CN43_RS06300 and CN43_RS10030 and CN43_RS06105 and CN43_RS10370 and CN43_RS04480 and CN43_RS09475 and CN43_RS04465 and CN43_RS06940 and CN43_RS13445 and CN43_RS06065 and CN43_RS05430 and CN43_RS11290 and CN43_RS04725 and CN43_RS10365 and CN43_RS04490 and CN43_RS05435 and CN43_RS04730 and CN43_RS04540 and CN43_RS03935 and CN43_RS13260 and CN43_RS04655 and CN43_RS07030 and CN43_RS09615 and CN43_RS07250 and CN43_RS14010 and CN43_RS04505 and CN43_RS06010 and CN43_RS09750 and (CN43_RS12830 or CN43_RS07925 or CN43_RS13545) and CN43_RS07865 and CN43_RS13365 and CN43_RS06660 and CN43_RS13215 and CN43_RS07860 and CN43_RS06055 and CN43_RS04515 and CN43_RS13940 and CN43_RS08290 and CN43_RS04500 and CN43_RS04455 and CN43_RS10755 and CN43_RS14140 and CN43_RS04430 and CN43_RS04470 and CN43_RS10355 and CN43_RS04485 and CN43_RS09305 and CN43_RS09335 and CN43_RS04440 and CN43_RS04855 and CN43_RS04435 and CN43_RS13540 and CN43_RS10730 and CN43_RS10900 and CN43_RS05320 and CN43_RS04495 and unknown gene and CN43_RS10025 and CN43_RS04510 and CN43_RS04445 and CN43_RS04555 and CN43_RS04420 and CN43_RS05425 and CN43_RS12655 and CN43_RS04545 and CN43_RS09480 and CN43_RS05450 and CN43_RS04475 and CN43_RS04850 and CN43_RS08295 and CN43_RS13485 and CN43_RS13880 and CN43_RS04460 | -
rtranscription: RNA transcription | → RNA transcription | cytosol | - | CN43_RS06960 and CN43_RS10455 and unknown gene and CN43_RS09090 and CN43_RS08990 and CN43_RS08675 and unknown gene and CN43_RS05935 and CN43_RS04550 and CN43_RS08985 and CN43_RS12500 and CN43_RS12975 and CN43_RS12505 | -
Boundary reactions, cytosol, leaves the system: 4-Hydroxy-benzyl alcohol; 5-deoxyribose; 5-Methylthio-D-ribose; Hydroquinone; Sodium; Ubiquinol-8; teichuronic acid (GlcA + GalNac, 45 repeating unit).
Boundary reactions, cytosol, both ways: 4,5-dihydroxy-2,3-pentanedione; Produced biomass; Peptidoglycan polymer (n-1 subunits).
Boundary reactions, extracellular space, both ways: meso-2,6-Diaminoheptanedioate; 4-Aminobenzoate; 4-Amino-5-hydroxymethyl-2-methylpyrimidine; 7-Aminoclonazepam; Tyr-194 of apo-glycogenin protein (primer for glycogen synthesis); Acetate; Acetaldehyde; N-acetyl-D-glucosamine; N-acetylneuraminate; Adenine; Adenosylcobalamin; L-alanine; L-alanyl-L-aspartate; L-alanyl-L-glutamine; L-alanyl-L-glutamate; L-alanylglycine; L-alanyl-L-histidine; L-alanyl-L-leucine; L-alanyl-L-threonine; 7-Amino Nitrozepam; L-arabinose; Arbutin; L-arginine; L-asparagine; L-aspartate; Biotin; calcium(2+); Cadmium; cellobiose; L-cysteinylglycine; Chloramphenicol; Chloride; Carbon dioxide; Co2+; Cu2+; L-cysteine; Clonazepam; Gemcitabine; 2,2-Difluorodeoxyuridine; Ethanol; formaldehyde; Fe2+; Fe3+; Folate; Formate; D-Fructose; D-Galactose; galactitol; D-Glucosamine; glycolaldehyde; D-glucose; D-glucuronate; L-glutamine; L-glutamate; Glycine; Glycyl-L-asparagine; Glycyl-L-aspartate; glycine betaine; Glycerol; Gly-Cys; Glycyl-L-glutamine; Glycyl-L-glutamate; glycogen, structure 2 (glycogenin-1,6-{7[1,4-Glc], 4[1,4-Glc]}); glycogen, structure 4 (glycogenin-1,6-{2[1,4-Glc], [1,4-Glc]}); glycogen, structure 5 (glycogenin-2[1,4-Glc]); Glycylleucine; Glycyl-L-methionine; Glycylphenylalanine; Glycylproline; Glycyl-L-tyrosine; proton; Water; Hydrogen sulfide; hyaluronan; hyaluronan degradation product 1; hyaluronan biosynthesis, precursor 1; Hg2+; L-histidine; L-isoleucine; Chicory inulin; potassium; Kestose (2 fru, 1 glc inulin-type fructo-oligosaccharide); Kestopentaose (4 fru, 1 glc inulin-type fructo-oligosaccharide); Kestotetraose (3 fru, 1 glc inulin-type fructo-oligosaccharide); L-lactate; Lactulose; Lactose; L-leucine; L-lysine; Maltose; Maltohexaose; maltotriose; D-Mannose; mannotriose (beta-1,4); D-Methionine; L-methionine; L-methionyl-L-alanine; L-methionine-R-sulfoxide; L-Methionine Sulfoxide; magnesium; Mn2+; D-Mannitol; Menaquinone 7; Sodium; Nicotinate; Nicotinamide; Nitrosochloramphenicol; Ammonium; NMN; Nitrate; Nitrazepam, Benzalin, Neozepam; O2; Ornithine; Lead; L-phenylalanine; Protoheme; hydrogenphosphate; (R)-Pantothenate; L-proline; Putrescine; Pyridoxine; Raffinose; Riboflavin; Salicin; D-glucitol; sulfate; Spermidine; Stachyose; Succinate; Sucrose; Thiamin; L-threonine; trimethylamine; Trimethylamine N-oxide; Trehalose; L-tryptophan; L-tyrosine; uracil; Urea; L-valine; Xanthine; aldehydo-D-xylose; Zinc.